Valine, leucine and isoleucine biosynthesis in an organism or community that the file does not name
Subsystem of GFM_TBepimetabat3207_SEED_model (celawson87/reverseEcology), a genome-scale metabolic model of an organism or community that the file does not name. It holds 9 reactions and 6 genes.
The model file names no subsystems; reactions are grouped by the subsystem or pathway that their identifiers have in BiGG, VMH, KEGG or MetaCyc, so a group may be only a fragment of its pathway.

1. 3-Carboxy-3-hydroxy-4-methylpentanoate 3-methyl-2-oxobutanoate-lyase (rxn00902_c0), EC 4.1.3.12
   3-Methyl-2-oxobutanoate + H2O + Acetyl-CoA → H+ + 2-Isopropylmalate + CoA  (cytosol_0)
   Genes: kb|g.236056.CDS.528

2. 2-Isopropylmalate hydro-lyase (rxn02789_c0), EC 4.2.1.33
   2-Isopropylmalate ⇌ 2-Isopropylmaleate + H2O  (cytosol_0)
   Genes: kb|g.236056.CDS.741 or kb|g.236056.CDS.742

3. 3-Isopropylmalate hydro-lyase (rxn02811_c0), EC 4.2.1.33
   3-Isopropylmalate ⇌ 2-Isopropylmaleate + H2O  (cytosol_0)
   Genes: kb|g.236056.CDS.742 and kb|g.236056.CDS.741

4. (R)-2,3-Dihydroxy-3-methylpentanoate hydro-lyase (rxn03437_c0), EC 4.2.1.9
   2,3-Dihydroxy-3-methylvalerate → 3MOP + H2O  (cytosol_0)
   Genes: kb|g.236056.CDS.1145

5. 3-Isopropylmalate:NAD+ oxidoreductase (rxn03062_c0), EC 1.1.1.85
   NAD + 3-Isopropylmalate ⇌ 2-isopropyl-3-oxosuccinate + H+ + NADH  (cytosol_0)
   Genes: kb|g.236056.CDS.689

6. 2-Oxo-4-methyl-3-carboxypentanoate decarboxylation (rxn01208_c0)
   2-isopropyl-3-oxosuccinate + H+ → CO2 + 4MOP  (cytosol_0)
   Genes: unknown gene

7. (R)-2,3-Dihydroxy-3-methylpentanoate:NADP+ oxidoreductase (rxn03435_c0), EC 1.1.1.86
   NADP + 2,3-Dihydroxy-3-methylvalerate ⇌ H+ + (R)-3-Hydroxy-3-methyl-2-oxopentanoate + NADPH  (cytosol_0)
   Genes: kb|g.236056.CDS.691

8. (S)-2-Aceto-2-hydroxybutanoate:NADP+ oxidoreductase (isomerizing) (rxn03436_c0), EC 5.4.99.3
   2-Aceto-2-hydroxybutanoate ⇌ (R)-3-Hydroxy-3-methyl-2-oxopentanoate  (cytosol_0)
   Genes: kb|g.236056.CDS.691

9. (R)-2,3-Dihydroxy-3-methylbutanoate:NADP+ oxidoreductase (rxn03068_c0), EC 1.1.1.86
   NADP + 2,3-Dihydroxy-isovalerate ⇌ H+ + 2-Oxo-3-hydroxyisovalerate + NADPH  (cytosol_0)
   Genes: kb|g.236056.CDS.691